One subsystem of AGORA 1.03 Eikenella corrodens ATCC 23834, a genome-scale metabolic model of Eikenella corrodens ATCC 23834: 11 reactions and 10 genes.

reaction | equation | compartment | EC | gene rule | PMID
adenylsuccinate lyase | N6-(1,2-Dicarboxyethyl)-AMP <=> AMP + Fumarate | cytosol | 4.3.2.2 | 546274.4.peg.1330 | -
adenylosuccinate lyase | (S)-2-[5-Amino-1-(5-phospho-D-ribosyl)imidazole-4-carboxamido]succinate <=> 5-Amino-1-(5-Phospho-D-ribosyl)imidazole-4-carboxamide + Fumarate | cytosol | 4.3.2.2 | 546274.4.peg.1330 | -
Phosphoribosylaminoimidazolecarboxamide Formyltransferase | 10-Formyltetrahydrofolate + 5-Amino-1-(5-Phospho-D-ribosyl)imidazole-4-carboxamide <=> 5-Formamido-1-(5-phospho-D-ribosyl)imidazole-4-carboxamide + 5,6,7,8-Tetrahydrofolate | cytosol | 2.1.2.3 | 546274.4.peg.420 | -
IMP Cyclohydrolase | H2O + IMP <=> 5-Formamido-1-(5-phospho-D-ribosyl)imidazole-4-carboxamide | cytosol | 2.1.2.3, 3.5.4.10 | 546274.4.peg.420 | -
Glutamine Phosphoribosyldiphosphate Amidotransferase | L-glutamine + H2O + 5-Phospho-alpha-D-ribose 1-diphosphate => L-glutamate(1-) + Diphosphate + 5-Phospho-beta-D-ribosylamine | cytosol | 2.4.2.14 | 546274.4.peg.1444 | -
phosphoribosylglycinamide synthetase | ATP + Glycine + 5-Phospho-beta-D-ribosylamine => ADP + N1-(5-Phospho-D-ribosyl)glycinamide + H+ + phosphate | cytosol | - | 546274.4.peg.1738 | -
phosphoribosylglycinamide formyltransferase, irreversible | 10-Formyltetrahydrofolate + N1-(5-Phospho-D-ribosyl)glycinamide => N2-Formyl-N1-(5-phospho-D-ribosyl)glycinamide + H+ + 5,6,7,8-Tetrahydrofolate | cytosol | - | 546274.4.peg.188 | -
Phosphoribosylformylglycinamidine Synthase | ATP + N2-Formyl-N1-(5-phospho-D-ribosyl)glycinamide + L-glutamine + H2O => ADP + 2-(Formamido)-N1-(5-phospho-D-ribosyl)acetamidine + L-glutamate(1-) + H+ + phosphate | cytosol | 6.3.5.3 | 546274.4.peg.1144 | -
phosphoribosylaminoimidazole synthase | ATP + 2-(Formamido)-N1-(5-phospho-D-ribosyl)acetamidine => ADP + 5-amino-1-(5-phospho-D-ribosyl)imidazole + 2 H+ + phosphate | cytosol | 6.3.3.1 | 546274.4.peg.1198 | -
Phosphoribosylaminoimidazole carboxylase | 5-amino-1-(5-phospho-D-ribosyl)imidazole + ATP + Bicarbonate => 5-amino-1-(5-phospho-D-ribosyl)imidazole-4-carboxylate + ADP + H+ + phosphate | cytosol | - | 546274.4.peg.1066 or 546274.4.peg.2177 | -
phosphoribosylaminoimidazolesuccinocarboxamide synthase | 5-amino-1-(5-phospho-D-ribosyl)imidazole-4-carboxylate + L-aspartate(1-) + ATP => (S)-2-[5-Amino-1-(5-phospho-D-ribosyl)imidazole-4-carboxamido]succinate + ADP + H+ + phosphate | cytosol | 6.3.2.6 | 546274.4.peg.908 | -

Subsystem: Purine synthesis